iMM904 (cselig/COBRApy_tools), a genome-scale metabolic model of Saccharomyces cerevisiae S288C: subsystems with one or two reactions

Starch and Sucrose Metabolism
1. Endo 1 3 beta glucan glucohydrase (13BGH), EC 3.2.1.58
   1 3 beta D Glucan + H2O -> D Glucose  (cytosol)
   Genes: BGL2 [YGR282C]
2. Exo 1 3 beta glucan glucohydrase (13BGHe), EC 3.2.1.58
   1 3 beta D Glucan + H2O -> D Glucose  (extra_organism)
   Genes: SPR1 [YOR190W] or EXG2 [YDR261C] or EXG1 [YLR300W]

Asparagine metabolism
1. L asparaginase (ASNN), EC 3.5.1.1
   L Asparagine + H2O -> L Aspartate + Ammonium  (cytosol)
   Genes: ASP1 [YDR321W]
2. L asparaginase extracellular (ASNNe), EC 3.5.1.1
   L Asparagine + H2O -> L Aspartate + Ammonium  (extra_organism)
   Genes: ASP3-4 [YLR160C] or ASP3-3 [YLR158C] or ASP3-2 [YLR157C] or ASP3-1 [YLR155C]

Methane Metabolism
1. S Formylglutathione hydralase (SFGTH), EC 3.1.2.12
   S Formylglutathione + H2O <-> Formate + Reduced glutathione + H  (cytosol)
   Genes: YJL068C
2. formate dehydrogenase (FDH), EC 1.2.1.2
   Formate + NAD+ -> CO2 + Nicotinamide adenine dinucleotide reduced  (cytosol)
   Genes: FDH1 [YOR388C] or FDH2 [YPL275W] or YPL276W

Anaplerotic Reactions
1. malate synthase (MALS), EC 4.1.3.2
   Acetyl CoA + Glyoxylate + H2O -> CoA + H + L Malate  (cytosol)
   Genes: DAL7 [YIR031C] or MLS1 [YNL117W]

Taurine Metabolism
1. Taurine dioxygenase (TAUDO), EC 1.14.11.17
   2 Oxoglutarate + O2 + Taurine -> Aminoacetaldehyde + CO2 + H + Sulfite + Succinate  (cytosol)
   Genes: JLP1 [YLL057C]